One subsystem of filtered-Reactions.tbl (DriesClose/Validation-PaRMMoSaHN), a genome-scale metabolic model of an organism or community that the file does not name: 4 reactions and 3 genes.

1. Ethanol:NADP+ oxidoreductase, EC 1.1.1.2
   NADP + Ethanol ⇌ H+ + NADPH + Acetaldehyde  (cytosol)
   Genes: NOEMGP_01005 or NOEMGP_01010 or NOEMGP_06640

2. Glycerol:NADP+ oxidoreductase, EC 1.1.1.2
   NADP + Glycerol ⇌ H+ + NADPH + D-Glyceraldehyde  (cytosol)
   Genes: NOEMGP_01005 or NOEMGP_01010 or NOEMGP_06640

3. indole-3-ethanol:NADP+ oxidoreductase, EC 1.1.1.2
   NADP + Tryptophol ⇌ H+ + NADPH + Indoleacetaldehyde  (cytosol)
   Genes: NOEMGP_01005 or NOEMGP_01010 or NOEMGP_06640

4. 6-Hydroxyhexanoate:NADP+ oxidoreductase, EC 1.1.1.2
   NADP + 6-Hydroxyhexanoate ⇌ H+ + NADPH + 6-Oxohexanoate  (cytosol)
   Genes: NOEMGP_01005 or NOEMGP_01010 or NOEMGP_06640

Genes: NOEMGP_01005, NOEMGP_01010, NOEMGP_06640

Subsystem: erythritol biosynthesis I